# Cardiolipin Biosynthesis CL(8:0/15:0/a-15:0/25:0) (SMP0231809)

Organism: Homo sapiens
Category: Metabolite Pathway / Metabolic

## Summary
Cardiolipin (CL) is an important component of the inner mitochondrial membrane where it constitutes about 20% of the total lipid composition. It is essential for the optimal function of numerous enzymes that are involved in mitochondrial energy metabolism (Wikipedia). Cardiolipin biosynthesis occurs mainly in the mitochondria, but there also exists an alternative synthesis route for CDP-diacylglycerol that takes place in the endoplasmic reticulum. This second route may supplement this pathway. All membrane-localized enzymes are coloured dark green in the image. First, dihydroxyacetone phosphate (or glycerone phosphate) from glycolysis is used by the cytosolic enzyme glycerol-3-phosphate dehydrogenase [NAD(+)] to synthesize sn-glycerol 3-phosphate. Second, the mitochondrial outer membrane enzyme glycerol-3-phosphate acyltransferase esterifies an acyl-group to the sn-1 position of sn-glycerol 3-phosphate to form 1-acyl-sn-glycerol 3-phosphate (lysophosphatidic acid or LPA). Third, the enzyme 1-acyl-sn-glycerol-3-phosphate acyltransferase converts LPA into phosphatidic acid (PA or 1,2-diacyl-sn-glycerol 3-phosphate) by esterifying an acyl-group to the sn-2 position of the glycerol backbone. PA is then transferred to the inner mitochondrial membrane to continue cardiolipin synthesis. Fourth, magnesium-dependent phosphatidate cytidylyltransferase catalyzes the conversion of PA into CDP-diacylglycerol. Fifth, CDP-diacylglycerol--glycerol-3-phosphate 3-phosphatidyltransferase synthesizes phosphatidylglycerophosphate (PGP). Sixth, phosphatidylglycerophosphatase and protein-tyrosine phosphatase dephosphorylates PGP to form phosphatidylglycerol (PG). Last, cardiolipin synthase catalyzes the synthesis of cardiolipin by transferring a phosphatidyl group from a second CDP-diacylglycerol to PG. It requires a divalent metal cation cofactor.

## Proteins
Glycerol-3-phosphate dehydrogenase [NAD(+)], cytoplasmic (GPD1, P21695); 1-Acyl-sn-glycerol-3-phosphate acyltransferase epsilon (AGPAT5, Q9NUQ2); Phosphatidate cytidylyltransferase 2 (CDS2, O95674); CDP-diacylglycerol--glycerol-3-phosphate 3-phosphatidyltransferase, mitochondrial (PGS1, Q32NB8); Phosphatidylglycerophosphatase and protein-tyrosine phosphatase 1 (PTPMT1, Q8WUK0); Cardiolipin synthase (CRLS1, Q9UJA2); Glycerol-3-phosphate acyltransferase

## Genes in the diagram
GPAM

## Metabolites
Coenzyme A; Cytidine monophosphate; Cytidine triphosphate; Dihydroxyacetone phosphate; Glycerol 3-phosphate; Hydrogen Ion; LysoPA(8:0/0:0); NAD; NADH; Octanoyl-CoA; PA(8:0/15:0); Pentadecanoyl-CoA; PG(16:0/16:0); Phosphate; Pyrophosphate; Water

## Reactions among these elements
1. Dihydroxyacetone phosphate + NADH => Glycerol 3-phosphate + NAD; catalyst: Glycerol-3-phosphate dehydrogenase [NAD(+)], cytoplasmic (GPD1)
2. Octanoyl-CoA + Glycerol 3-phosphate => Coenzyme A + LysoPA(8:0/0:0); catalyst: Glycerol-3-phosphate acyltransferase (GPAM)
3. LysoPA(8:0/0:0) + Pentadecanoyl-CoA => Coenzyme A + PA(8:0/15:0); catalyst: 1-Acyl-sn-glycerol-3-phosphate acyltransferase epsilon

## References
PMID 16678169, PMID 21173190, PMID 22409430, PMID 16460752, PMID 24549054, PMID 7772607, PMID 14702039, PMID 17974005